One subsystem of AGORA2 Klebsiella pneumoniae VAKPC269, a genome-scale metabolic model of Klebsiella pneumoniae VAKPC269, version 2.01: 33 reactions and 67 genes.
Reactions are grouped by the subsystem they have in other AGORA2 strains.

1. 2-dehydro-3-deoxy-D-pentonate aldolase
   2-Dehydro-3-deoxy-L-pentonate <-> glycolaldehyde + Pyruvate  (cytoplasm)
   Genes: WP_004151527.1 or WP_002887558.1

2. 2-Dehydro-3-deoxy-D-fuconate glycolaldehyde
   2-Dehydro-3-deoxy-D-fuconate <-> (R)-lactaldehyde + Pyruvate  (cytoplasm)
   Genes: WP_004151527.1 or WP_002887558.1

3. lacaldehyde reductase (R-propane-1,2-diol forming), EC 1.1.1.77
   H+ + (R)-lactaldehyde + NADH <-> (R)-propane-1,2-diol + NAD+  (cytoplasm)
   Genes: HK43_RS17870 or WP_002882871.1 or WP_004151075.1

4. Lacaldehyde reductase (R-propane-1,2-diol forming), NADPH, EC 1.1.1.21
   H+ + (R)-lactaldehyde + NADPH <-> (R)-propane-1,2-diol + NADP+  (cytoplasm)
   Genes: HK43_RS17605

5. arabinose-5-phosphate isomerase, EC 5.3.1.13
   D-ribulose 5-phosphate(2-) <-> D-Arabinose 5-phosphate  (cytoplasm)
   Genes: HK43_RS11020

6. ATP:D-arabinose 5-phosphotransferase
   D-Arabinose + ATP <-> ADP + D-Arabinose 5-phosphate + H+  (cytoplasm)
   Genes: HK43_RS20755 or HK43_RS21540

7. D-arabitol dehydrogenase, EC 1.1.1.11
   D-Arabitol + NAD+ <-> H+ + NADH + D-xylulose  (cytoplasm)
   Genes: WP_002912678.1 or HK43_RS18440 or WP_002912678.1 or HK43_RS18440

8. xylose isomerase, EC 5.3.1.5
   aldehydo-D-xylose <-> D-xylulose  (cytoplasm)
   Genes: HK43_RS17180 or WP_002914200.1 or WP_002922139.1 or WP_002923185.1 or WP_002891476.1 or HK43_RS00940 or HK43_RS10000 or WP_002884631.1

9. L-arabinitol:NADP oxidoreductase, EC 1.1.1.21
   L-arabinitol + NADP+ <-> L-arabinose + H+ + NADPH  (cytoplasm)

10. L-arabinose isomerase, EC 5.3.1.4
   L-arabinose <-> L-Ribulose  (cytoplasm)
   Genes: HK43_RS03915 or WP_002888357.1 or HK43_RS03120 or WP_002903312.1 or HK43_RS07305

11. altronate hydrolase, EC 4.2.1.7
   D-Altronate -> 2-Dehydro-3-deoxy-D-gluconate + H2O  (cytoplasm)
   Genes: WP_002917898.1 or HK43_RS01135

12. 2-dehydro-3-deoxygluconokinase, EC 2.7.1.178, 2.7.1.45
   2-Dehydro-3-deoxy-D-gluconate + ATP -> 2-Dehydro-3-deoxy-D-gluconate 6-phosphate + ADP + H+  (cytoplasm)
   Genes: HK43_RS15190

13. 2-deoxy-D-gluconate 3-dehydrogenase
   2-Dehydro-3-deoxy-D-gluconate + NAD+ <-> 2,5-Diketo-3-deoxy-D-gluconate + H+ + NADH  (cytoplasm)
   Genes: HK43_RS17355 or WP_002901621.1 or WP_002916003.1 or HK43_RS05770

14. ATP:D-glucuronate 1-phosphotransferase
   ATP + D-glucuronate <-> 1-Phospho-alpha-D-glucuronate + ADP  (cytoplasm)
   Genes: HK43_RS18420

15. 2-dehydro-L-gulonate reductase (NADPH)
   2-Dehydro-L-gulonate + H+ + NADPH <-> L-Idonate + NADP+  (cytoplasm)
   Genes: WP_002908285.1 or WP_002908287.1

16. 2-deoxy-D-gluconate 3-dehydrogenase
   2-Deoxy-D-gluconate + NAD+ <-> 3-Dehydro-2-deoxy-D-gluconate + H+ + NADH  (cytoplasm)
   Genes: HK43_RS05770 or WP_002916003.1 or WP_002901621.1 or HK43_RS17355

17. D ribose aldose ketose isomerase
   D-ribose <-> D-ribulose  (cytoplasm)
   Genes: HK43_RS05865

18. ribitol dehydrogenase, EC 1.1.1.56
   NAD+ + D-ribitol <-> H+ + NADH + D-ribulose  (cytoplasm)
   Genes: HK43_RS18425 or HK43_RS18425

19. L-Galactono-1,4-lactone:oxygen 3-oxidoreductase
   L-Galactono-1,4-lactone + O2 <-> L-ascorbate + Hydrogen peroxide + H+  (cytoplasm)
   Genes: WP_002883453.1

20. D-Galactono-1,4-lactone hydroxyacylhydrolase
   gamma-D-Galactonolactone + H2O <-> D-Galactonate + H+  (cytoplasm)
   Genes: WP_002910438.1 or WP_002889433.1

21. ATP:D-galacturonate 1-phosphotransferase
   ATP + D-Galacturonate <-> ADP + D-Galacturonate 1-phosphate  (cytoplasm)
   Genes: WP_002912442.1

22. glucuronate isomerase (D-glucuronate), EC 5.3.1.12
   D-glucuronate <-> D-Fructuronate  (cytoplasm)
   Genes: HK43_RS01130 or WP_002917899.1

23. Mannonate oxidoreductase, EC 1.1.1.57
   D-Mannonate + NAD+ <-> D-Fructuronate + H+ + NADH  (cytoplasm)
   Genes: HK43_RS12100 or WP_004151120.1 or WP_002903726.1

24. glucuronate isomerase (D-galacturonate), EC 5.3.1.12
   D-Galacturonate <-> D-Tagaturonate  (cytoplasm)
   Genes: WP_002917899.1 or HK43_RS01130

25. tagaturonate reductase, EC 1.1.1.58
   D-Altronate + NAD+ <-> H+ + NADH + D-Tagaturonate  (cytoplasm)
   Genes: HK43_RS00020 or WP_002904602.1 or HK43_RS20795 or WP_002887601.1

26. 3-keto-L-gulonate 6-phosphate decarboxylase, EC 4.1.1.85
   3-keto-L-gulonate-6-phosphate + H+ -> CO2 + L-Xylulose 5-phosphate  (cytoplasm)
   Genes: HK43_RS25260

27. L-ribulose-5-phosphate 3-epimerase
   L-Ribulose 5-phosphate <-> L-Xylulose 5-phosphate  (cytoplasm)
   Genes: 1284826.3.1351_38.peg or 1284826.3.2045_38.peg or 1284826.3.4617_38.peg

28. D-mannonate hydrolyase, EC 4.2.1.8
   D-Mannonate -> 2-Dehydro-3-deoxy-D-gluconate + H2O  (cytoplasm)
   Genes: WP_002912952.1 or HK43_RS18130 or WP_002918448.1 or HK43_RS10955 or HK43_RS09875

29. ATP:D-ribulose-5-phosphate 1-phosphotransferase, EC 2.7.1.19
   ATP + D-ribulose 5-phosphate(2-) <-> ADP + H+ + D-Ribulose 1,5-bisphosphate  (cytoplasm)
   Genes: WP_002920153.1 or HK43_RS16730

30. L-ribulose-phosphate 4-epimerase, EC 5.1.3.4
   L-Ribulose 5-phosphate <-> D-xylulose 5-phosphate(2-)  (cytoplasm)
   Genes: WP_002888353.1 or HK43_RS03910 or WP_002885687.1

31. Rhamnulokinase, EC 2.7.1.5
   ATP + L-xylulose <-> ADP + H+ + L-Xylulose 1-phosphate  (cytoplasm)
   Genes: HK43_RS09255 or WP_002882885.1

32. UDP-glucose 4,6-hydro-lyase (UDP-4-dehydro-6-deoxy-D-glucose-forming)
   UDPglucose <-> H2O + UDP-4-dehydro-6-deoxy-D-glucose  (cytoplasm)
   Genes: HK43_RS10955 or WP_002918448.1 or HK43_RS18130 or WP_002912952.1

33. UDPglucoseNAD+ oxidoreductase, EC 1.1.1.22
   H2O + 2 NAD+ + UDPglucose <-> 3 H+ + 2 NADH + UDP-D-glucuronate  (cytoplasm)
   Genes: WP_004175261.1 or HK43_RS08235

Genes: WP_004151527.1, WP_002887558.1, HK43_RS11020, WP_002912678.1, HK43_RS18440, WP_002917898.1, HK43_RS01135, HK43_RS20755, HK43_RS21540, HK43_RS03915, WP_002888357.1, HK43_RS03120, WP_002903312.1, HK43_RS07305, HK43_RS15190, HK43_RS17355, WP_002901621.1, WP_002916003.1, HK43_RS05770, HK43_RS18420, WP_002908285.1, WP_002908287.1, HK43_RS05865, WP_002883453.1, WP_002910438.1, WP_002889433.1, WP_002912442.1, HK43_RS01130, WP_002917899.1, HK43_RS25260, HK43_RS17870, WP_002882871.1, WP_004151075.1, HK43_RS17605, HK43_RS12100, WP_004151120.1, WP_002903726.1, WP_002912952.1, HK43_RS18130, WP_002918448.1, HK43_RS10955, HK43_RS09875, WP_002920153.1, HK43_RS16730, 1284826.3.1351_38.peg, 1284826.3.2045_38.peg, 1284826.3.4617_38.peg, WP_002888353.1, HK43_RS03910, WP_002885687.1, HK43_RS18425, HK43_RS09255, WP_002882885.1, HK43_RS00020, WP_002904602.1, HK43_RS20795, WP_002887601.1, WP_004175261.1, HK43_RS08235, HK43_RS17180, WP_002914200.1, WP_002922139.1, WP_002923185.1, WP_002891476.1, HK43_RS00940, HK43_RS10000, WP_002884631.1

Subsystem: Pentose and glucuronate interconversions